AGORA2 Clostridium papyrosolvens C7: Butanoate metabolism
Organism: Clostridium papyrosolvens C7
8 reactions and 3 genes.

1. (S)-3-Hydroxybutanoyl-coa[c] 3-epimerase (3HBCOAE), EC 5.1.2.3
   (S)-3-hydroxybutanoyl-CoA(4-) <=> (R)-3-hydroxybutanoyl-CoA(4-)  (cytosol)

2. acyl-CoA dehydrogenase (butanoyl-CoA) (ACOAD1i)
   crotonoyl-CoA(4-) + proton + Nicotinamide adenine dinucleotide - reduced => Butanoyl-CoA + Nicotinamide adenine dinucleotide  (cytosol)
   Genes: L323_RS24500

3. Conversion of crotonoyl-CoA to butyryl-CoA by Bcd-Etf complex (BTCOADH)
   crotonoyl-CoA(4-) + Oxidized ferredoxin + 2 proton + 2 Nicotinamide adenine dinucleotide - reduced <=> Butanoyl-CoA + Reduced ferredoxin + 2 Nicotinamide adenine dinucleotide  (cytosol)

4. Phosphate butyryltransferase (EC 2.3.1.19) (PBUTT)
   Butanoyl-CoA + hydrogenphosphate <=> Butanoyl phosphate + Coenzyme A  (cytosol)

5. Butyrate kinase, reversible (BUTKr), EC 2.7.2.7
   ATP + Butyrate <=> ADP + Butanoyl phosphate  (cytosol)

6. Ferredoxin:NAD oxidoreductase, generating a proton motive force (FDNADOX_H), EC 1.18.1.3
   Reduced ferredoxin [cytosol] + Nicotinamide adenine dinucleotide [cytosol] <=> Oxidized ferredoxin [cytosol] + proton [extracellular space] + Nicotinamide adenine dinucleotide - reduced [cytosol]

7. acetoin dehydrogenase complex (ACTNDH), EC 2.3.1.190
   (R)-Acetoin + Coenzyme A + Nicotinamide adenine dinucleotide <=> Acetaldehyde + Acetyl-CoA + proton + Nicotinamide adenine dinucleotide - reduced  (cytosol)
   Genes: L323_RS23705 and unknown genes

8. malate decarboxylating oxidoreductase (decarboxylating) (MALDDH), EC 1.1.1.83
   D-Malate + Nicotinamide adenine dinucleotide => Carbon dioxide + Nicotinamide adenine dinucleotide - reduced + Pyruvate  (cytosol)
   Genes: L323_RS39505 and L323_RS39505